One subsystem of Path2Models BMID000000140534, a genome-scale metabolic model of Bacillus selenitireducens (strain ATCC 700615 / DSM 15326 / MLS10): 30 reactions and 80 genes.
The model assigns no subsystems; reactions are grouped by the KEGG pathway of their KEGG reaction, so a group may be only a fragment of its pathway. Arrows are two-way because the pipeline did not curate directions.

1. Succinate:CoA ligase (ADP-forming), EC 6.2.1.4, 6.2.1.5
   ADP + phosphate + succinyl-CoA(5-) <=> CoA + succinate(2-) + ATP  (intracellular)
   Genes: Bsel_1730 or Bsel_1731

2. Succinate:(acceptor) oxidoreductase, EC 1.3.5.1, 1.3.99.1
   H(+) + succinate(2-) + FAD <=> H(+) + FADH2 + fumarate(2-)  (intracellular)
   Genes: Bsel_1402 or Bsel_1403 or Bsel_1404

3. (S)-malate hydro-lyase (fumarate-forming), EC 4.2.1.2
   H2O + fumarate(2-) <=> (S)-malate  (intracellular)
   Genes: Bsel_2052 or MetaCyc_GHLG_2117_MONOMER

4. (S)-malate:NAD+ oxidoreductase, EC 1.1.1.299, 1.1.1.37, 1.1.1.38
   H(+) + NADH(2-) + oxaloacetate <=> NAD(+) + (S)-malate  (intracellular)
   Genes: Bsel_1355 or MetaCyc_GHLG_3379_MONOMER

5. succinyl-CoA:malate CoA-transferase, EC 2.8.3.-
   succinyl-CoA(5-) + (S)-malate <=> (S)-malyl-CoA + succinate(2-)  (intracellular)
   Genes: Bsel_1730 or Bsel_1731

6. (S)-3-Hydroxybutanoyl-CoA:NAD+ oxidoreductase, EC 1.1.1.157, 1.1.1.211, 1.1.1.35
   H(+) + NADH(2-) + acetoacetyl-CoA(4-) <=> (S)-3-hydroxybutanoyl-CoA(4-) + NAD(+)  (intracellular)
   Genes: Bsel_1140 or Bsel_3190

7. (S)-3-Hydroxybutanoyl-CoA hydro-lyase, EC 4.2.1.-, 4.2.1.116, 4.2.1.17, 4.2.1.55
   H2O + crotonoyl-CoA(4-) <=> (S)-3-hydroxybutanoyl-CoA(4-)  (intracellular)
   Genes: Bsel_1394 or MetaCyc_GHLG_1456_MONOMER or MetaCyc_GHLG_1704_MONOMER or MetaCyc_GHLG_3312_MONOMER

8. 5-methyltetrahydrofolate:NAD+ oxidoreductase, EC 1.5.1.20
   H(+) + NADH(2-) + (6R)-5,10-methylenetetrahydrofolate <=> 5-methyltetrahydrofolate(2-) + NAD(+)  (intracellular)
   Genes: MetaCyc_GHLG_516_MONOMER

9. isocitrate hydro-lyase (cis-aconitate-forming), EC 4.2.1.3
   H2O + cis-aconitate(3-) <=> isocitrate(3-)  (intracellular)
   Genes: Bsel_1873

10. Isocitrate:NADP+ oxidoreductase (decarboxylating), EC 1.1.1.42
   CO(2) + 2-oxoglutarate + NADPH <=> NADP(+) + isocitrate(3-)  (intracellular)
   Genes: Bsel_1354

11. 5,10-methylenetetrahydrofolate:NADP+ oxidoreductase, EC 1.5.1.5
   (6R)-5,10-methylenetetrahydrofolate + NADP(+) <=> (6R)-5,10-methenyltetrahydrofolate + NADPH  (intracellular)
   Genes: Bsel_2269 or MetaCyc_GHLG_2335_MONOMER

12. 5,10-Methenyltetrahydrofolate 5-hydrolase (decyclizing), EC 3.5.4.9, 6.3.4.3
   H2O + (6R)-5,10-methenyltetrahydrofolate <=> H(+) + 10-formyltetrahydrofolate(2-)  (intracellular)
   Genes: Bsel_2269 or MetaCyc_GHLG_2335_MONOMER or MetaCyc_GHLG_2221_MONOMER

13. Formate:tetrahydrofolate ligase (ADP-forming), EC 3.5.4.9, 6.3.4.3
   ATP + formate + (6S)-5,6,7,8-tetrahydrofolate <=> 10-formyltetrahydrofolate(2-) + ADP + phosphate  (intracellular)
   Genes: Bsel_2156 or Bsel_0697 or Bsel_0698 or MetaCyc_GHLG_2221_MONOMER

14. formate:NADP+ oxidoreductase, EC 1.2.1.2, 1.2.1.43
   formate + NADP(+) <=> CO(2) + NADPH  (intracellular)
   Genes: Bsel_1218 or Bsel_1219 or Bsel_1220 or Bsel_2064 or Bsel_2180 or MetaCyc_GHLG_1280_MONOMER or MetaCyc_GHLG_1282_MONOMER or MetaCyc_GHLG_2129_MONOMER

15. pyruvate:ferredoxin 2-oxidoreductase (CoA-acetylating), EC 1.2.7.-, 1.2.7.1
   H(+) + CO(2) + reduced ferredoxin + acetyl-CoA(4-) <=> CoA + oxidized ferredoxin + pyruvate  (intracellular)
   Genes: Bsel_1899 or Bsel_1900 or Bsel_0600 or Bsel_0601 or Bsel_0602 or Bsel_1602 or Bsel_1603 or Bsel_1604 or Bsel_1605 or Bsel_1991 or Bsel_2254 or MetaCyc_GHLG_1881_MONOMER or MetaCyc_GHLG_1964_MONOMER or MetaCyc_GHLG_2222_MONOMER or MetaCyc_GHLG_2940_MONOMER

16. 2-oxoglutarate:ferredoxin oxidoreductase (decarboxylating), EC 1.2.7.3
   2 H(+) + CO(2) + 2 reduced ferredoxin + succinyl-CoA(5-) <=> CoA + 2 oxidized ferredoxin + 2-oxoglutarate  (intracellular)
   Genes: Bsel_1816 or Bsel_1817 or Bsel_2157 or Bsel_2158 or Bsel_2159 or Bsel_2160 or Bsel_1605 or Bsel_2044 or Bsel_2045 or Bsel_2254

17. carbon-monoxide,water:ferredoxin oxidoreductase, EC 1.2.7.4
   CO(2) + reduced ferredoxin <=> oxidized ferredoxin + H2O + carbon monoxide(1+)  (intracellular)
   Genes: Bsel_0577

18. ATP:pyruvate,phosphate phosphotransferase, EC 2.7.9.1
   pyruvate + ATP + phosphate <=> H(+) + diphosphate(3-) + AMP + phosphoenolpyruvate  (intracellular)
   Genes: Bsel_0970 or MetaCyc_GHLG_1012_MONOMER

19. phosphate:oxaloacetate carboxy-lyase (adding phosphate;phosphoenolpyruvate-forming), EC 4.1.1.31
   H(+) + oxaloacetate + phosphate <=> CO(2) + H2O + phosphoenolpyruvate  (intracellular)
   Genes: Bsel_1004

20. ATP:pyruvate,water phosphotransferase, EC 2.7.9.2
   H2O + pyruvate + ATP <=> 2 H(+) + AMP + phosphoenolpyruvate + phosphate  (intracellular)
   Genes: Bsel_2627 or Bsel_1350 or MetaCyc_GHLG_1012_MONOMER

21. Acetate:CoA ligase (AMP-forming), EC 6.2.1.1
   diphosphate(3-) + AMP + acetyl-CoA(4-) <=> CoA + acetate + ATP  (intracellular)
   Genes: Bsel_2054 or MetaCyc_GHLG_2119_MONOMER

22. ATP:acetate phosphotransferase, EC 2.7.2.1, 2.7.2.15
   acetyl phosphate(2-) + ADP <=> acetate + ATP  (intracellular)
   Genes: Bsel_1334 or MetaCyc_GHLG_1396_MONOMER

23. Pyruvate:carbon-dioxide ligase (ADP-forming), EC 6.4.1.1
   pyruvate + ATP + bicarbonate <=> H(+) + oxaloacetate + ADP + phosphate  (intracellular)
   Genes: MetaCyc_GHLG_2338_MONOMER

24. acetyl-CoA:oxaloacetate C-acetyltransferase [(pro-S)-carboxymethyl-forming, ADP-phosphorylating], EC 2.3.3.8, 4.1.3.6
   CoA + citrate + ATP <=> acetyl-CoA(4-) + oxaloacetate + ADP + phosphate  (intracellular)
   Genes: Bsel_1353

25. Acetyl-CoA:acetyl-CoA C-acetyltransferase, EC 2.3.1.16, 2.3.1.9
   CoA + acetoacetyl-CoA(4-) <=> 2 acetyl-CoA(4-)  (intracellular)
   Genes: Bsel_3191

26. acetyl-CoA:phosphate acetyltransferase, EC 2.3.1.8
   CoA + acetyl phosphate(2-) <=> acetyl-CoA(4-) + phosphate  (intracellular)
   Genes: Bsel_3111 or Bsel_3221 or MetaCyc_GHLG_3310_MONOMER

27. Acetyl-CoA:carbon-dioxide ligase (ADP-forming), EC 6.4.1.2
   H(+) + malonyl-CoA(5-) + ADP + phosphate <=> acetyl-CoA(4-) + ATP + bicarbonate  (intracellular)
   Genes: Bsel_1347 or Bsel_1348 or Bsel_2272 or Bsel_2273

28. Propanoyl-CoA:carbon-dioxide ligase (ADP-forming), EC 6.4.1.3
   H(+) + (S)-methylmalonyl-CoA(5-) + ADP + phosphate <=> ATP + bicarbonate + propionyl-CoA(4-)  (intracellular)
   Genes: Bsel_2244

29. citrate hydro-lyase (cis-aconitate-forming), EC 4.2.1.3, 4.2.1.4
   H2O + cis-aconitate(3-) <=> citrate  (intracellular)
   Genes: Bsel_1873 or MetaCyc_GHLG_1937_MONOMER

30. (R)-Methylmalonyl-CoA CoA-carbonylmutase, EC 5.4.99.2
   succinyl-CoA(5-) <=> (R)-methylmalonyl-CoA(5-)  (intracellular)
   Genes: Bsel_2245 or Bsel_2246 or Bsel_3186

Genes: Bsel_1899, Bsel_1900, Bsel_0600, Bsel_0601, Bsel_0602, Bsel_1602, Bsel_1603, Bsel_1604, Bsel_1605, Bsel_1991, Bsel_2254, MetaCyc_GHLG_1881_MONOMER, MetaCyc_GHLG_1964_MONOMER, MetaCyc_GHLG_2222_MONOMER, MetaCyc_GHLG_2940_MONOMER, Bsel_2054, MetaCyc_GHLG_2119_MONOMER, Bsel_1816, Bsel_1817, Bsel_2157, Bsel_2158, Bsel_2159, Bsel_2160, Bsel_2044, Bsel_2045, Bsel_1730, Bsel_1731, Bsel_2052, MetaCyc_GHLG_2117_MONOMER, Bsel_1873, MetaCyc_GHLG_1937_MONOMER, Bsel_1355, MetaCyc_GHLG_3379_MONOMER, Bsel_1140, Bsel_3190, Bsel_1394, MetaCyc_GHLG_1456_MONOMER, MetaCyc_GHLG_1704_MONOMER, MetaCyc_GHLG_3312_MONOMER, Bsel_3191, Bsel_2245, Bsel_2246, Bsel_3186, Bsel_2244, Bsel_3111, Bsel_3221, MetaCyc_GHLG_3310_MONOMER, Bsel_1334, MetaCyc_GHLG_1396_MONOMER, Bsel_1354, Bsel_1004, Bsel_0970, MetaCyc_GHLG_1012_MONOMER, Bsel_2627, Bsel_1350, Bsel_1347, Bsel_1348, Bsel_2272, Bsel_2273, Bsel_1402, Bsel_1403, Bsel_1404, Bsel_2269, MetaCyc_GHLG_2335_MONOMER, MetaCyc_GHLG_2221_MONOMER, Bsel_2156, Bsel_0697, Bsel_0698, Bsel_0577, Bsel_1353, Bsel_1218, Bsel_1219, Bsel_1220, Bsel_2064, Bsel_2180, MetaCyc_GHLG_1280_MONOMER, MetaCyc_GHLG_1282_MONOMER, MetaCyc_GHLG_2129_MONOMER, MetaCyc_GHLG_516_MONOMER, MetaCyc_GHLG_2338_MONOMER

Subsystem: Carbon fixation pathways in prokaryotes